De Novo Triacylglycerol Biosynthesis TG(20:3(8Z,11Z,14Z)/18:3(6Z,9Z,12Z)/20:4(8Z,11Z,14Z,17Z)) (SMP0035047, PW035949)

Organism: Homo sapiens
Category: Metabolite Pathway / Metabolic

Summary:
A triglyceride (TG, triacylglycerol, TAG, or triacylglyceride) is an ester derived from glycerol and three fatty acids. Triglycerides are the main constituents of body fat in humans and other animals, as well as vegetable fat. They are also present in the blood to enable the bidirectional transference of adipose fat and blood glucose from the liver, and are a major component of human skin oils. (Wikipedia) De novo biosynthesis of triglycerides is also known as the phosphatidic acid pathway, and it is mainly associated with the liver and adipose tissue. All membrane-localized enzymes are coloured dark green in the image. First, dihydroxyacetone phosphate (or glycerone phosphate) from glycolysis is used by the cytosolic enzyme glycerol-3-phosphate dehydrogenase [NAD(+)] to synthesize sn-glycerol 3-phosphate. Second, the mitochondrial outer membrane enzyme glycerol-3-phosphate acyltransferase esterifies an acyl-group to the sn-1 position of sn-glycerol 3-phosphate to form 1-acyl-sn-glycerol 3-phosphate (lysophosphatidic acid or LPA). The next three steps are localized to the endoplasmic reticulum membrane. The enzyme 1-acyl-sn-glycerol-3-phosphate acyltransferase converts LPA into phosphatidic acid (1,2-diacyl-sn-glycerol 3-phosphate) by esterifying an acyl-group to the sn-2 position of the glycerol backbone. Next, magnesium-dependent phosphatidate phosphatase catalyzes the conversion of phosphatidic acid into diacylglycerol. Last, the enzyme diacylglycerol O-acyltransferase synthesizes triacylglycerol from diacylglycerol and a fatty acyl-CoA.

Steps:
1. NADH + Dihydroxyacetone phosphate + Hydrogen Ion => NAD + Glycerol 3-phosphate; catalyst: Glycerol-3-phosphate dehydrogenase [NAD(+)], cytoplasmic (GPD1)
2. Dihomo-gamma-Linolenoyl-CoA + Glycerol 3-phosphate => Coenzyme A + LPA(20:3(8Z,11Z,14Z)/0:0); catalyst: Glycerol-3-phosphate acyltransferase 1, mitochondrial (GPAM)
3. gamma-Linolenoyl-CoA + LPA(20:3(8Z,11Z,14Z)/0:0) => Coenzyme A + PA(20:3(8Z,11Z,14Z)/18:3(6Z,9Z,12Z)); catalyst: 1-acyl-sn-glycerol-3-phosphate acyltransferase alpha (AGPAT1)
4. Water + PA(20:3(8Z,11Z,14Z)/18:3(6Z,9Z,12Z)) => DG(20:3(8Z,11Z,14Z)/18:3(6Z,9Z,12Z)/0:0) + Phosphate; catalyst: Phosphatidate phosphatase LPIN1 (LPIN1)
5. DG(20:3(8Z,11Z,14Z)/18:3(6Z,9Z,12Z)/0:0) + Eicosatetraenoyl-CoA => Coenzyme A + TG(20:3(8Z,11Z,14Z)/18:3(6Z,9Z,12Z)/20:4(8Z,11Z,14Z,17Z)); catalyst: Diacylglycerol O-acyltransferase 1 (DGAT1)

Linked pathways:
Glycolysis via Dihydroxyacetone phosphate

Proteins:
Glycerol-3-phosphate acyltransferase 1, mitochondrial (GPAM, Q9HCL2); Glycerol-3-phosphate dehydrogenase [NAD(+)], cytoplasmic (GPD1, P21695); 1-acyl-sn-glycerol-3-phosphate acyltransferase alpha (AGPAT1, Q99943); Diacylglycerol O-acyltransferase 1 (DGAT1, O75907); Phosphatidate phosphatase LPIN1 (LPIN1, Q14693)

Metabolites:
Coenzyme A; DG(20:3(8Z,11Z,14Z)/18:3(6Z,9Z,12Z)/0:0); Dihomo-gamma-Linolenoyl-CoA; Dihydroxyacetone phosphate; Eicosatetraenoyl-CoA; Glycerol 3-phosphate; Hydrogen Ion; LPA(20:3(8Z,11Z,14Z)/0:0); NAD; NADH; PA(20:3(8Z,11Z,14Z)/18:3(6Z,9Z,12Z)); Phosphate; TG(20:3(8Z,11Z,14Z)/18:3(6Z,9Z,12Z)/20:4(8Z,11Z,14Z,17Z)); Water; gamma-Linolenoyl-CoA

References:
PMID 18238778, PMID 21873652, PMID 16214399, PMID 8944226, PMID 24549054, PMID 7772607, PMID 14702039, PMID 17974005